One subsystem of Lyngbya_aestuarii_BL_J01_net_KBase_model (jackmeersman/ComputationalBiologyResearch), a genome-scale metabolic model of Lyngbya aestuarii: 14 reactions and 14 genes.
The model file names no subsystems; reactions are grouped by the subsystem or pathway that their identifiers have in BiGG, VMH, KEGG or MetaCyc, so a group may be only a fragment of its pathway.

1. dimethyallyl diphosphate:NADP+ oxidoreductase, EC 1.17.1.2
   NADPH + H+ + 1-Hydroxy-2-methyl-2-butenyl 4-diphosphate => H2O + NADP + DMAPP  (cytosol_0)
   Genes: kb|g.210635.CDS.4095

2. Isopentenyl-diphosphate delta3-delta2-isomerase, EC 5.3.3.2
   Isopentenyldiphosphate <=> DMAPP  (cytosol_0)
   Genes: ((kb|g.210635.CDS.824)) or ((kb|g.210635.CDS.973))

3. Dimethylallyl-diphosphate:isopentenyl-diphosphate, EC 2.5.1.1
   Isopentenyldiphosphate + DMAPP => PPi + H+ + Geranyldiphosphate  (cytosol_0)
   Genes: kb|g.210635.CDS.2962

4. Geranyl-diphosphate:isopentenyl-diphosphate geranyltrans-transferase, EC 2.5.1.10
   Isopentenyldiphosphate + Geranyldiphosphate => PPi + H+ + Farnesyldiphosphate  (cytosol_0)
   Genes: ((kb|g.210635.CDS.2871)) or ((kb|g.210635.CDS.2962))

5. trans trans Farnesyl diphosphate isopentenyl diphosphate farnesyltranstransferase, EC 2.5.1.29
   Isopentenyldiphosphate + Farnesyldiphosphate => PPi + H+ + Geranylgeranyl diphosphate  (cytosol_0)
   Genes: ((kb|g.210635.CDS.2871)) or ((kb|g.210635.CDS.6032 or kb|g.210635.CDS.4638))

6. Undecaprenyl diphosphate synthase, EC 2.5.1.31
   Farnesyldiphosphate + 8 Isopentenyldiphosphate => 8 PPi + Bactoprenyl diphosphate + 8 H+  (cytosol_0)
   Genes: unknown gene

7. 1-Deoxy-D-xylulose-5-phosphate isomeroreductase, EC 1.1.1.267
   NADP + 2-C-methyl-D-erythritol4-phosphate <=> NADPH + H+ + 1-deoxy-D-xylulose5-phosphate  (cytosol_0)
   Genes: kb|g.210635.CDS.4053

8. 1-hydroxy-2-methyl-2-(E)-butenyl 4-diphosphate reductase (dmpp), EC 1.17.1.2
   NADH + H+ + 1-Hydroxy-2-methyl-2-butenyl 4-diphosphate => H2O + NAD + DMAPP  (cytosol_0)
   Genes: kb|g.210635.CDS.4095

9. ATP:(R)-mevalonate 5-phosphotransferase, EC 2.7.1.36
   ATP + Mevalonic acid <=> ADP + H+ + 5-phosphomevalonate  (cytosol_0)
   Genes: kb|g.210635.CDS.1640 or kb|g.210635.CDS.4873

10. isopentenyl diphosphate NAD oxidoreductase, EC 1.17.1.2
   NADH + H+ + 1-Hydroxy-2-methyl-2-butenyl 4-diphosphate => H2O + NAD + Isopentenyldiphosphate  (cytosol_0)
   Genes: kb|g.210635.CDS.4095

11. CTP: 2-C-Methyl-D-erythritol 4-phosphate cytidylyltransferase, EC 2.7.7.60
   CTP + 2-C-methyl-D-erythritol4-phosphate <=> PPi + 4--cytidine5-diphospho-2-C-methyl-D-erythritol  (cytosol_0)
   Genes: kb|g.210635.CDS.1568

12. ATP 4 Cytidine 5 diphospho 2 C methyl D erythritol 2 phosphotransferase, EC 2.7.1.148
   ATP + 4--cytidine5-diphospho-2-C-methyl-D-erythritol <=> ADP + H+ + 2-phospho-4--cytidine5-diphospho-2-C-methyl-D-erythritol  (cytosol_0)
   Genes: kb|g.210635.CDS.2396

13. 2 Phospho 4 cytidine 5 diphospho 2 C methyl D erythritol CMP lyase cyclizing, EC 4.6.1.12
   2-phospho-4--cytidine5-diphospho-2-C-methyl-D-erythritol <=> CMP + 2-C-methyl-D-erythritol2-4-cyclodiphosphate  (cytosol_0)
   Genes: ((kb|g.210635.CDS.2102)) or ((kb|g.210635.CDS.5110))

14. isopentenyl-diphosphate:NAD(P)+ oxidoreductase, EC 1.17.1.2
   NADPH + H+ + 1-Hydroxy-2-methyl-2-butenyl 4-diphosphate => H2O + NADP + Isopentenyldiphosphate  (cytosol_0)
   Genes: kb|g.210635.CDS.4095

Genes: kb|g.210635.CDS.4095, kb|g.210635.CDS.2871, kb|g.210635.CDS.6032, kb|g.210635.CDS.4638, kb|g.210635.CDS.4053, kb|g.210635.CDS.824, kb|g.210635.CDS.973, kb|g.210635.CDS.2102, kb|g.210635.CDS.5110, kb|g.210635.CDS.2396, kb|g.210635.CDS.1640, kb|g.210635.CDS.4873, kb|g.210635.CDS.1568, kb|g.210635.CDS.2962

Subsystem: Terpenoid backbone biosynthesis